Metabolic pathways - Clostridium septicum (part 2 of 5)
KEGG pathway csep01100
Organism: Clostridium septicum (Prokaryotes > Bacteria > Clostridia > Clostridium)
Projected from a reference pathway through KEGG orthologs, so not all of it need apply to this organism.

Coenzyme A biosynthesis, pantothenate => CoA (module M00120, complete in this genome)
4) Pantetheine 4'-phosphate <=> Dephospho-CoA. ATP + Pantetheine 4'-phosphate <=> Diphosphate + Dephospho-CoA (R03035, EC 2.7.7.3). Catalysed by pantetheine-phosphate adenylyltransferase: CP523_00885.
5) Dephospho-CoA <=> CoA. ATP + Dephospho-CoA <=> ADP + CoA (R00130, EC 2.7.1.24). Catalysed by dephospho-CoA kinase: CP523_13710.

Adenine ribonucleotide biosynthesis, IMP => ADP,ATP (module M00049, complete in this genome)
1) IMP <=> N6-(1,2-Dicarboxyethyl)-AMP. GTP + IMP + L-Aspartate <=> GDP + Orthophosphate + N6-(1,2-Dicarboxyethyl)-AMP (R01135, EC 6.3.4.4). Catalysed by adenylosuccinate synthase: CP523_07515.
2) N6-(1,2-Dicarboxyethyl)-AMP <=> AMP. N6-(1,2-Dicarboxyethyl)-AMP <=> Fumarate + AMP (R01083, EC 4.3.2.2). Catalysed by adenylosuccinate lyase: CP523_00575.
3) AMP <=> ADP. ATP + AMP <=> 2 ADP (R00127, EC 2.7.4.3). Catalysed by adenylate kinase: CP523_09080.
4) ADP <=> ATP. ATP + NDP <=> ADP + Nucleoside triphosphate (R00331, EC 2.7.4.6). Catalysed by nucleoside-diphosphate kinase: CP523_02065.

C1-unit interconversion, prokaryotes (module M00140, complete in this genome)
1) Tetrahydrofolate <=> 5,10-Methylenetetrahydrofolate. 5,10-Methylenetetrahydrofolate + Glycine + H2O <=> Tetrahydrofolate + L-Serine (R00945, EC 2.1.2.1). Catalysed by glycine hydroxymethyltransferase: CP523_14295.
2) 5,10-Methylenetetrahydrofolate <=> 5,10-Methenyltetrahydrofolate. 5,10-Methylenetetrahydrofolate + NADP+ <=> 5,10-Methenyltetrahydrofolate + NADPH (R01220, EC 1.5.1.5). Catalysed by methylenetetrahydrofolate dehydrogenase (NADP+) / methenyltetrahydrofolate cyclohydrolase: CP523_15060.
3) 5,10-Methenyltetrahydrofolate <=> 10-Formyltetrahydrofolate. 5,10-Methenyltetrahydrofolate + H2O <=> 10-Formyltetrahydrofolate + H+ (R01655, EC 3.5.4.9). Catalysed by methylenetetrahydrofolate dehydrogenase (NADP+) / methenyltetrahydrofolate cyclohydrolase: CP523_15060; methenyltetrahydrofolate cyclohydrolase: CP523_14825.
4) 10-Formyltetrahydrofolate <=> Tetrahydrofolate. Tetrahydrofolate + Formate + ATP <=> ADP + Orthophosphate + 10-Formyltetrahydrofolate (R00943, EC 6.3.4.3). Catalysed by formate--tetrahydrofolate ligase: CP523_08635.

Galactose degradation, Leloir pathway, galactose => alpha-D-glucose-1P (module M00632, complete in this genome)
1) D-Galactose <=> alpha-D-Galactose (R10619, EC 5.1.3.3). Catalysed by aldose 1-epimerase: CP523_02110.
2) alpha-D-Galactose <=> alpha-D-Galactose 1-phosphate. ATP + alpha-D-Galactose <=> ADP + alpha-D-Galactose 1-phosphate (R01092, EC 2.7.1.6). Catalysed by galactokinase: CP523_02120.
3) alpha-D-Galactose 1-phosphate + UDP-glucose <=> UDP-alpha-D-galactose + D-Glucose 1-phosphate. UDP-glucose + alpha-D-Galactose 1-phosphate <=> D-Glucose 1-phosphate + UDP-alpha-D-galactose (R00955, EC 2.7.7.12). Catalysed by UDPglucose--hexose-1-phosphate uridylyltransferase: galT (CP523_02115).
4) UDP-alpha-D-galactose <=> UDP-glucose. UDP-glucose <=> UDP-alpha-D-galactose (R00291, EC 5.1.3.2). Catalysed by UDP-glucose 4-epimerase: galE (CP523_04975), galE (CP523_06550).

Fatty acid biosynthesis, initiation (module M00082, complete in this genome)
1) Acetyl-CoA <=> Malonyl-CoA. ATP + Acetyl-CoA + HCO3- <=> ADP + Orthophosphate + Malonyl-CoA (R00742, EC 6.4.1.2). Catalysed by acetyl-CoA carboxylase, biotin carboxylase subunit: accC (CP523_01225); acetyl-CoA carboxylase carboxyl transferase subunit alpha: CP523_01215; acetyl-CoA carboxylase carboxyl transferase subunit beta: CP523_01220; acetyl-CoA carboxylase biotin carboxyl carrier protein: accB (CP523_01235).
2) Malonyl-CoA <=> Malonyl-[acyl-carrier protein]. Malonyl-CoA + Acyl-carrier protein <=> CoA + Malonyl-[acyl-carrier protein] (R01626, EC 2.3.1.39). Catalysed by [acyl-carrier-protein] S-malonyltransferase: fabD (CP523_01250).
3) From the substrate of step 1: Acetyl-CoA <=> Acetyl-[acyl-carrier protein]. Reaction R01624. No gene is listed for this step.
4) Acetyl-[acyl-carrier protein] + Malonyl-[acyl-carrier protein] <=> Acetoacetyl-[acp]. Reaction R04355 (fabF), as in step 1 of module M00083.
  Alternative to steps 3-4: Acetyl-CoA + Malonyl-[acyl-carrier protein] <=> Acetoacetyl-[acp]. Acetyl-CoA + Malonyl-[acyl-carrier protein] <=> Acetoacetyl-[acp] + CoA + CO2 (R10707, EC 2.3.1.180). Catalysed by 3-oxoacyl-[acyl-carrier-protein] synthase III: CP523_01265.

Pyruvate oxidation, pyruvate => acetyl-CoA (module M00307, complete in this genome)
1) Pyruvate + Thiamin diphosphate => 2-(alpha-Hydroxyethyl)thiamine diphosphate. Reaction R00014. No gene is listed for this step.
2) 2-(alpha-Hydroxyethyl)thiamine diphosphate + Enzyme N6-(lipoyl)lysine => [Dihydrolipoyllysine-residue acetyltransferase] S-acetyldihydrolipoyllysine + Thiamin diphosphate. Reaction R03270. No gene is listed for this step.
3) [Dihydrolipoyllysine-residue acetyltransferase] S-acetyldihydrolipoyllysine => Acetyl-CoA + Enzyme N6-(dihydrolipoyl)lysine. Reaction R02569. No gene is listed for this step.
  Alternative to steps 1-3: Pyruvate <=> Acetyl-CoA. Pyruvate + CoA + NAD+ <=> Acetyl-CoA + CO2 + NADH + H+ (R00209, EC 1.2.1.104). Catalysed by dihydrolipoyl dehydrogenase: lpdA (CP523_01595). Alternatively: 2 Reduced ferredoxin + Acetyl-CoA + CO2 + 2 H+ <=> 2 Oxidized ferredoxin + Pyruvate + CoA (R01196, EC 1.2.7.1). Catalysed by pyruvate-ferredoxin/flavodoxin oxidoreductase: nifJ (CP523_02800). Alternatively: Pyruvate + CoA + Oxidized flavodoxin <=> Acetyl-CoA + CO2 + Reduced flavodoxin (R10866, EC 1.2.8.1). Catalysed by pyruvate-ferredoxin/flavodoxin oxidoreductase: nifJ.
4) Enzyme N6-(dihydrolipoyl)lysine <=> Enzyme N6-(lipoyl)lysine. Enzyme N6-(dihydrolipoyl)lysine + NAD+ <=> Enzyme N6-(lipoyl)lysine + NADH + H+ (R07618, EC 1.8.1.4). Catalysed by dihydrolipoyl dehydrogenase: lpdA.

dTDP-L-Rha biosynthesis, Glc-1P => dTDP-L-Rha (module M00793, complete in this genome)
1) D-Glucose 1-phosphate <=> dTDP-glucose. dTTP + D-Glucose 1-phosphate <=> Diphosphate + dTDP-glucose (R02328, EC 2.7.7.24). Catalysed by glucose-1-phosphate thymidylyltransferase: rfbA (CP523_10990).
2) dTDP-glucose <=> dTDP-4-oxo-6-deoxy-D-glucose. dTDP-glucose <=> dTDP-4-oxo-6-deoxy-D-glucose + H2O (R06513, EC 4.2.1.46). Catalysed by dTDP-glucose 4,6-dehydratase: rfbB (CP523_11000).
3) dTDP-4-oxo-6-deoxy-D-glucose <=> dTDP-4-dehydro-beta-L-rhamnose (R06514, EC 5.1.3.13). Catalysed by dTDP-4-dehydrorhamnose 3,5-epimerase: CP523_06415, rfbC (CP523_10995).
4) dTDP-4-dehydro-beta-L-rhamnose <=> dTDP-L-rhamnose. dTDP-L-rhamnose + NADP+ <=> dTDP-4-dehydro-beta-L-rhamnose + NADPH + H+ (R02777, EC 1.1.1.133). Catalysed by dTDP-4-dehydrorhamnose reductase: rfbD (CP523_10985).

Thiamine salvage pathway, HMP/HET => TMP (module M00899, complete in this genome)
1) 5-(2-Hydroxyethyl)-4-methylthiazole <=> 4-Methyl-5-(2-phosphooxyethyl)thiazole. ATP + 5-(2-Hydroxyethyl)-4-methylthiazole <=> ADP + 4-Methyl-5-(2-phosphooxyethyl)thiazole (R04448, EC 2.7.1.50). Catalysed by hydroxyethylthiazole kinase: CP523_10845, CP523_12870.
2) New starting compound: 4-Amino-5-hydroxymethyl-2-methylpyrimidine <=> 4-Amino-2-methyl-5-(phosphooxymethyl)pyrimidine. ATP + 4-Amino-5-hydroxymethyl-2-methylpyrimidine <=> ADP + 4-Amino-2-methyl-5-(phosphooxymethyl)pyrimidine (R03471, EC 2.7.1.49). Catalysed by hydroxymethylpyrimidine/phosphomethylpyrimidine kinase: thiD (CP523_12865).
3) 4-Amino-2-methyl-5-(phosphooxymethyl)pyrimidine <=> 4-Amino-5-hydroxymethyl-2-methylpyrimidine diphosphate. ATP + 4-Amino-2-methyl-5-(phosphooxymethyl)pyrimidine <=> ADP + 4-Amino-5-hydroxymethyl-2-methylpyrimidine diphosphate (R04509, EC 2.7.4.7). Catalysed by hydroxymethylpyrimidine/phosphomethylpyrimidine kinase: thiD.
4) 4-Amino-5-hydroxymethyl-2-methylpyrimidine diphosphate + 4-Methyl-5-(2-phosphooxyethyl)thiazole <=> Thiamin monophosphate. 4-Amino-5-hydroxymethyl-2-methylpyrimidine diphosphate + 4-Methyl-5-(2-phosphooxyethyl)thiazole <=> Diphosphate + Thiamin monophosphate (R03223, EC 2.5.1.3). Catalysed by thiamine-phosphate pyrophosphorylase: thiE (CP523_12880).

Proline biosynthesis, glutamate => proline (module M00015, complete in this genome)
1) L-Glutamate <=> L-Glutamyl 5-phosphate. ATP + L-Glutamate <=> ADP + L-Glutamyl 5-phosphate (R00239, EC 2.7.2.11). Catalysed by glutamate 5-kinase: proB (CP523_08010).
2) L-Glutamyl 5-phosphate <=> L-Glutamate 5-semialdehyde. L-Glutamate 5-semialdehyde + Orthophosphate + NADP+ <=> L-Glutamyl 5-phosphate + NADPH + H+ (R03313, EC 1.2.1.41). Catalysed by glutamate-5-semialdehyde dehydrogenase: CP523_08015.
3) L-Glutamate 5-semialdehyde <=> (S)-1-Pyrroline-5-carboxylate. L-Glutamate 5-semialdehyde <=> (S)-1-Pyrroline-5-carboxylate + H2O (R03314). Non-enzymatic.
4) (S)-1-Pyrroline-5-carboxylate <=> L-Proline. L-Proline + NADP+ <=> (S)-1-Pyrroline-5-carboxylate + NADPH + H+ (R01251, EC 1.5.1.2). Catalysed by pyrroline-5-carboxylate reductase: CP523_07525.

UDP-Glc biosynthesis, Glc => UDP-Glc (module M00549, complete in this genome)
1) alpha-D-Glucose <=> alpha-D-Glucose 6-phosphate. Reaction R01786 (CP523_05405, CP523_07855), as in step 1 of module M00001.
2) alpha-D-Glucose 6-phosphate <=> D-Glucose 1-phosphate. D-Glucose 1-phosphate <=> alpha-D-Glucose 6-phosphate (R00959, EC 5.4.2.2). Catalysed by phosphoglucomutase: CP523_14665.
3) D-Glucose 1-phosphate <=> UDP-glucose. UTP + D-Glucose 1-phosphate <=> Diphosphate + UDP-glucose (R00289, EC 2.7.7.9). Catalysed by UTP--glucose-1-phosphate uridylyltransferase: galU (CP523_11020).

Phosphatidylethanolamine (PE) biosynthesis, PA => PS => PE (module M00093, complete in this genome)
1) Phosphatidate <=> CDP-diacylglycerol. CTP + Phosphatidate <=> Diphosphate + CDP-diacylglycerol (R01799, EC 2.7.7.41). Catalysed by phosphatidate cytidylyltransferase: CP523_00720.
2) CDP-diacylglycerol <=> Phosphatidylserine. CDP-diacylglycerol + L-Serine <=> CMP + Phosphatidylserine (R01800, EC 2.7.8.8). Catalysed by CDP-diacylglycerol---serine O-phosphatidyltransferase: pssA (CP523_04095).
3) Phosphatidylserine <=> Phosphatidylethanolamine. Phosphatidylserine <=> Phosphatidylethanolamine + CO2 (R02055, EC 4.1.1.65). Catalysed by phosphatidylserine decarboxylase: CP523_07955.

Cysteine biosynthesis, serine => cysteine (module M00021, complete in this genome)
1) L-Serine <=> O-Acetyl-L-serine. L-Serine + Acetyl-CoA <=> O-Acetyl-L-serine + CoA (R00586, EC 2.3.1.30). Catalysed by serine O-acetyltransferase: cysE (CP523_04070), CP523_05050.
2) O-Acetyl-L-serine + Hydrogen sulfide <=> L-Cysteine. O-Acetyl-L-serine + Hydrogen sulfide <=> L-Cysteine + Acetate (R00897, EC 2.5.1.47). Catalysed by cysteine synthase: cysK (CP523_04075).

Polyamine biosynthesis, arginine => ornithine => putrescine (module M00134, complete in this genome)
1) L-Arginine <=> L-Ornithine. L-Arginine + H2O <=> L-Ornithine + Urea (R00551, EC 3.5.3.1). Catalysed by arginase: rocF (CP523_02015).
2) L-Ornithine <=> Putrescine. L-Ornithine <=> Putrescine + CO2 (R00670, EC 4.1.1.17). Catalysed by ornithine decarboxylase: CP523_03720.

Phosphate acetyltransferase-acetate kinase pathway, acetyl-CoA => acetate (module M00579, complete in this genome)
1) Acetyl-CoA <=> Acetyl phosphate. Acetyl-CoA + Orthophosphate <=> CoA + Acetyl phosphate (R00230, EC 2.3.1.8). Catalysed by phosphate acetyltransferase: CP523_00865; putative phosphotransacetylase: CP523_03595.
2) Acetyl phosphate <=> Acetate. ATP + Acetate <=> ADP + Acetyl phosphate (R00315, EC 2.7.2.1). Catalysed by acetate kinase: CP523_00860, CP523_14710.

UDP-ManNAcA biosynthesis, UDP-GlcNAc => UDP-ManNAcA (module M01014, complete in this genome)
1) UDP-N-acetyl-alpha-D-glucosamine <=> UDP-N-acetyl-D-mannosamine (R00420, EC 5.1.3.14). Catalysed by UDP-N-acetylglucosamine 2-epimerase (non-hydrolysing): CP523_05080, CP523_10145.
2) UDP-N-acetyl-D-mannosamine <=> UDP-N-acetyl-D-mannosaminouronate. UDP-N-acetyl-D-mannosamine + 2 NAD+ + H2O <=> UDP-N-acetyl-D-mannosaminouronate + 2 NADH + 2 H+ (R03317, EC 1.1.1.336). Catalysed by UDP-N-acetyl-D-mannosaminuronic acid dehydrogenase: CP523_05075.

Tetrahydrofolate biosynthesis, GTP => THF (module M00126, partly present)
1) GTP <=> Formamidopyrimidine nucleoside triphosphate. GTP + H2O <=> Formamidopyrimidine nucleoside triphosphate (R00428, EC 3.5.4.16). Catalysed by GTP cyclohydrolase IA: folE (CP523_13535).
2) Formamidopyrimidine nucleoside triphosphate <=> 2,5-Diaminopyrimidine nucleoside triphosphate. Formamidopyrimidine nucleoside triphosphate + H2O <=> 2,5-Diaminopyrimidine nucleoside triphosphate + Formate (R05046, EC 3.5.4.16). Catalysed by GTP cyclohydrolase IA: folE.
3) 2,5-Diaminopyrimidine nucleoside triphosphate <=> 2,5-Diamino-6-(5'-triphosphoryl-3',4'-trihydroxy-2'-oxopentyl)-amino-4-oxopyrimidine (R05048, EC 3.5.4.16). Catalysed by GTP cyclohydrolase IA: folE.
4) 2,5-Diamino-6-(5'-triphosphoryl-3',4'-trihydroxy-2'-oxopentyl)-amino-4-oxopyrimidine <=> 7,8-Dihydroneopterin 3'-triphosphate. 7,8-Dihydroneopterin 3'-triphosphate + H2O <=> 2,5-Diamino-6-(5'-triphosphoryl-3',4'-trihydroxy-2'-oxopentyl)-amino-4-oxopyrimidine (R04639, EC 3.5.4.16). Catalysed by GTP cyclohydrolase IA: folE.
5) 7,8-Dihydroneopterin 3'-triphosphate <=> Dihydroneopterin phosphate. Reaction R04638. No gene is listed for this step.
6) Dihydroneopterin phosphate <=> 7,8-Dihydroneopterin. Reaction R04621. No gene is listed for this step.
7) 7,8-Dihydroneopterin <=> 6-(Hydroxymethyl)-7,8-dihydropterin. 7,8-Dihydroneopterin <=> Glycolaldehyde + 6-(Hydroxymethyl)-7,8-dihydropterin (R03504, EC 4.1.2.25). Catalysed by dihydroneopterin aldolase / 2-amino-4-hydroxy-6-hydroxymethyldihydropteridine diphosphokinase: CP523_13555.
8) 6-(Hydroxymethyl)-7,8-dihydropterin <=> 6-Hydroxymethyl-7,8-dihydropterin diphosphate. ATP + 6-(Hydroxymethyl)-7,8-dihydropterin <=> AMP + 6-Hydroxymethyl-7,8-dihydropterin diphosphate (R03503, EC 2.7.6.3). Catalysed by dihydroneopterin aldolase / 2-amino-4-hydroxy-6-hydroxymethyldihydropteridine diphosphokinase: CP523_13555.
9) From the product of step 7: 6-(Hydroxymethyl)-7,8-dihydropterin <=> Dihydropteroate. 6-(Hydroxymethyl)-7,8-dihydropterin + 4-Aminobenzoate <=> Dihydropteroate + H2O (R03066, EC 2.5.1.15). Catalysed by dihydropteroate synthase: folP (CP523_13550).
10) From the product of step 8: 6-Hydroxymethyl-7,8-dihydropterin diphosphate <=> Dihydropteroate. 6-Hydroxymethyl-7,8-dihydropterin diphosphate + 4-Aminobenzoate <=> Diphosphate + Dihydropteroate (R03067, EC 2.5.1.15). Catalysed by dihydropteroate synthase: folP.
11) Dihydropteroate <=> Dihydrofolate. ATP + Dihydropteroate + L-Glutamate <=> ADP + Orthophosphate + Dihydrofolate (R02237, EC 6.3.2.12, 6.3.2.17). Catalysed by dihydrofolate synthase / folylpolyglutamate synthase: CP523_14430.
12) Dihydrofolate <=> Tetrahydrofolate. Tetrahydrofolate + NAD+ <=> Dihydrofolate + NADH + H+ (R00936, EC 1.5.1.3). Catalysed by dihydrofolate reductase: CP523_07070. Alternatively: Tetrahydrofolate + NADP+ <=> Dihydrofolate + NADPH + H+ (R00939, EC 1.5.1.3). Catalysed by dihydrofolate reductase: CP523_07070.

De novo purine biosynthesis, PRPP + glutamine => IMP (module M00048, partly present)
1) 5-Phospho-alpha-D-ribose 1-diphosphate + L-Glutamine <=> 5-Phosphoribosylamine. 5-Phosphoribosylamine + Diphosphate + L-Glutamate <=> L-Glutamine + 5-Phospho-alpha-D-ribose 1-diphosphate + H2O (R01072, EC 2.4.2.14). Catalysed by amidophosphoribosyltransferase: CP523_01780.
2) 5-Phosphoribosylamine <=> 5'-Phosphoribosylglycinamide. ATP + 5-Phosphoribosylamine + Glycine <=> ADP + Orthophosphate + 5'-Phosphoribosylglycinamide (R04144, EC 6.3.4.13). Catalysed by phosphoribosylamine---glycine ligase: CP523_01760.
3) 5'-Phosphoribosylglycinamide <=> 5'-Phosphoribosyl-N-formylglycinamide. 10-Formyltetrahydrofolate + 5'-Phosphoribosylglycinamide <=> Tetrahydrofolate + 5'-Phosphoribosyl-N-formylglycinamide (R04325, EC 2.1.2.2). Catalysed by phosphoribosylglycinamide formyltransferase 1: CP523_01770.
4) 5'-Phosphoribosyl-N-formylglycinamide <=> 2-(Formamido)-N1-(5'-phosphoribosyl)acetamidine. ATP + 5'-Phosphoribosyl-N-formylglycinamide + L-Glutamine + H2O <=> ADP + Orthophosphate + 2-(Formamido)-N1-(5'-phosphoribosyl)acetamidine + L-Glutamate (R04463, EC 6.3.5.3). Catalysed by phosphoribosylformylglycinamidine synthase: CP523_01795.
5) 2-(Formamido)-N1-(5'-phosphoribosyl)acetamidine <=> Aminoimidazole ribotide. ATP + 2-(Formamido)-N1-(5'-phosphoribosyl)acetamidine <=> ADP + Orthophosphate + Aminoimidazole ribotide (R04208, EC 6.3.3.1). Catalysed by phosphoribosylformylglycinamidine cyclo-ligase: CP523_01775.
6) Aminoimidazole ribotide <=> 5-Carboxyamino-1-(5-phospho-D-ribosyl)imidazole. Reaction R07404. No gene is listed for this step.
7) 5-Carboxyamino-1-(5-phospho-D-ribosyl)imidazole <=> 1-(5-Phospho-D-ribosyl)-5-amino-4-imidazolecarboxylate (R07405, EC 5.4.99.18). Catalysed by 5-(carboxyamino)imidazole ribonucleotide mutase: purE (CP523_01790).
8) 1-(5-Phospho-D-ribosyl)-5-amino-4-imidazolecarboxylate <=> 1-(5'-Phosphoribosyl)-5-amino-4-(N-succinocarboxamide)-imidazole. ATP + 1-(5-Phospho-D-ribosyl)-5-amino-4-imidazolecarboxylate + L-Aspartate <=> ADP + Orthophosphate + 1-(5'-Phosphoribosyl)-5-amino-4-(N-succinocarboxamide)-imidazole (R04591, EC 6.3.2.6). Catalysed by phosphoribosylaminoimidazole-succinocarboxamide synthase: CP523_01785.
9) 1-(5'-Phosphoribosyl)-5-amino-4-(N-succinocarboxamide)-imidazole <=> 1-(5'-Phosphoribosyl)-5-amino-4-imidazolecarboxamide. 1-(5'-Phosphoribosyl)-5-amino-4-(N-succinocarboxamide)-imidazole <=> Fumarate + 1-(5'-Phosphoribosyl)-5-amino-4-imidazolecarboxamide (R04559, EC 4.3.2.2). Catalysed by adenylosuccinate lyase: CP523_00575.
10) 1-(5'-Phosphoribosyl)-5-amino-4-imidazolecarboxamide <=> 1-(5'-Phosphoribosyl)-5-formamido-4-imidazolecarboxamide. 10-Formyltetrahydrofolate + 1-(5'-Phosphoribosyl)-5-amino-4-imidazolecarboxamide <=> Tetrahydrofolate + 1-(5'-Phosphoribosyl)-5-formamido-4-imidazolecarboxamide (R04560, EC 2.1.2.3). Catalysed by phosphoribosylaminoimidazolecarboxamide formyltransferase / IMP cyclohydrolase: CP523_01765.
11) 1-(5'-Phosphoribosyl)-5-formamido-4-imidazolecarboxamide <=> IMP. IMP + H2O <=> 1-(5'-Phosphoribosyl)-5-formamido-4-imidazolecarboxamide (R01127, EC 3.5.4.10). Catalysed by phosphoribosylaminoimidazolecarboxamide formyltransferase / IMP cyclohydrolase: CP523_01765.

C5 isoprenoid biosynthesis, non-mevalonate pathway (module M00096, partly present)
1) D-Glyceraldehyde 3-phosphate + Pyruvate <=> 1-Deoxy-D-xylulose 5-phosphate. Pyruvate + D-Glyceraldehyde 3-phosphate <=> 1-Deoxy-D-xylulose 5-phosphate + CO2 (R05636, EC 2.2.1.7). Catalysed by 1-deoxy-D-xylulose-5-phosphate synthase: dxs (CP523_15080).
2) 1-Deoxy-D-xylulose 5-phosphate <=> 2-C-Methyl-D-erythritol 4-phosphate. 2-C-Methyl-D-erythritol 4-phosphate + NADP+ <=> 1-Deoxy-D-xylulose 5-phosphate + NADPH + H+ (R05688, EC 1.1.1.267). Catalysed by 1-deoxy-D-xylulose-5-phosphate reductoisomerase: CP523_00710.
3) 2-C-Methyl-D-erythritol 4-phosphate <=> 4-(Cytidine 5'-diphospho)-2-C-methyl-D-erythritol. 2-C-Methyl-D-erythritol 4-phosphate + CTP <=> 4-(Cytidine 5'-diphospho)-2-C-methyl-D-erythritol + Diphosphate (R05633, EC 2.7.7.60). Catalysed by 2-C-methyl-D-erythritol 4-phosphate cytidylyltransferase: ispD (CP523_08850).
4) 4-(Cytidine 5'-diphospho)-2-C-methyl-D-erythritol <=> 2-Phospho-4-(cytidine 5'-diphospho)-2-C-methyl-D-erythritol. 4-(Cytidine 5'-diphospho)-2-C-methyl-D-erythritol + ATP <=> 2-Phospho-4-(cytidine 5'-diphospho)-2-C-methyl-D-erythritol + ADP (R05634, EC 2.7.1.148). Catalysed by 4-diphosphocytidyl-2-C-methyl-D-erythritol kinase: CP523_10060.
5) 2-Phospho-4-(cytidine 5'-diphospho)-2-C-methyl-D-erythritol <=> 2-C-Methyl-D-erythritol 2,4-cyclodiphosphate. 2-Phospho-4-(cytidine 5'-diphospho)-2-C-methyl-D-erythritol <=> 2-C-Methyl-D-erythritol 2,4-cyclodiphosphate + CMP (R05637, EC 4.6.1.12). Catalysed by 2-C-methyl-D-erythritol 2,4-cyclodiphosphate synthase: CP523_09495.
6) 2-C-Methyl-D-erythritol 2,4-cyclodiphosphate <=> 1-Hydroxy-2-methyl-2-butenyl 4-diphosphate. 2-C-Methyl-D-erythritol 2,4-cyclodiphosphate + 2 Reduced ferredoxin <=> 1-Hydroxy-2-methyl-2-butenyl 4-diphosphate + H2O + 2 Oxidized ferredoxin (R08689, EC 1.17.7.1). Catalysed by (E)-4-hydroxy-3-methylbut-2-enyl-diphosphate synthase: CP523_00700. Alternatively: 1-Hydroxy-2-methyl-2-butenyl 4-diphosphate + H2O + Oxidized flavodoxin <=> 2-C-Methyl-D-erythritol 2,4-cyclodiphosphate + Reduced flavodoxin (R10859, EC 1.17.7.3). Catalysed by (E)-4-hydroxy-3-methylbut-2-enyl-diphosphate synthase: CP523_00700.
7) 1-Hydroxy-2-methyl-2-butenyl 4-diphosphate <=> Isopentenyl diphosphate. Reaction R05884. No gene is listed for this step.
8) Isopentenyl diphosphate <=> Dimethylallyl diphosphate. Reaction R01123. No gene is listed for this step.

Siroheme biosynthesis, glutamyl-tRNA => siroheme (module M00846, partly present)
1) L-Glutamyl-tRNA(Glu) <=> (S)-4-Amino-5-oxopentanoate. L-Glutamyl-tRNA(Glu) + NADPH + H+ <=> (S)-4-Amino-5-oxopentanoate + tRNA(Glu) + NADP+ (R04109, EC 1.2.1.70). Catalysed by glutamyl-tRNA reductase: CP523_03210.
2) (S)-4-Amino-5-oxopentanoate <=> 5-Aminolevulinate. 5-Aminolevulinate <=> (S)-4-Amino-5-oxopentanoate (R02272, EC 5.4.3.8). Catalysed by glutamate-1-semialdehyde 2,1-aminomutase: hemL (CP523_03185).
3) 5-Aminolevulinate <=> Porphobilinogen. 2 5-Aminolevulinate <=> Porphobilinogen + 2 H2O (R00036, EC 4.2.1.24). Catalysed by porphobilinogen synthase: CP523_03190.
4) Porphobilinogen <=> Hydroxymethylbilane. 4 Porphobilinogen + H2O <=> Hydroxymethylbilane + 4 Ammonia (R00084, EC 2.5.1.61). Catalysed by hydroxymethylbilane synthase: CP523_03200.
5) Hydroxymethylbilane <=> Uroporphyrinogen III. Hydroxymethylbilane <=> Uroporphyrinogen III + H2O (R03165, EC 4.2.1.75). Catalysed by uroporphyrinogen III methyltransferase / synthase: cobA.
6) Uroporphyrinogen III <=> Precorrin 2. Reaction R03194 (cobA), as in step 1 of module M00924.
7) Precorrin 2 <=> Sirohydrochlorin. Reaction R03947 (CP523_03205), as in step 2 of module M00924.
8) Sirohydrochlorin <=> Siroheme. Reaction R02864. No gene is listed for this step.

Cobalamin biosynthesis, aerobic, uroporphyrinogen III => precorrin 2 => cobyrinate a,c-diamide (module M00925, partly present)
1) Uroporphyrinogen III <=> Precorrin 2. Reaction R03194 (cobA), as in step 1 of module M00924.
2) Precorrin 2 <=> Precorrin 3A. S-Adenosyl-L-methionine + Precorrin 2 <=> S-Adenosyl-L-homocysteine + Precorrin 3A + H+ (R03948, EC 2.1.1.130). Catalysed by precorrin-2/cobalt-factor-2 C20-methyltransferase: CP523_01465.
3) Precorrin 3A <=> Precorrin 3B. Reaction R05217. No gene is listed for this step.
4) Precorrin 3B <=> Precorrin 4. S-Adenosyl-L-methionine + Precorrin 3B <=> S-Adenosyl-L-homocysteine + Precorrin 4 (R05180, EC 2.1.1.131). Catalysed by precorrin-3B C17-methyltransferase / cobalt-factor III methyltransferase: cobJ.
5) Precorrin 4 <=> Precorrin 5. S-Adenosyl-L-methionine + Precorrin 4 <=> S-Adenosyl-L-homocysteine + Precorrin 5 (R05181, EC 2.1.1.133). Catalysed by precorrin-4/cobalt-precorrin-4 C11-methyltransferase: cobM.
6) Precorrin 5 <=> Precorrin 6X. Reaction R05219. No gene is listed for this step.
7) Precorrin 6X <=> Precorrin 6Y. Precorrin 6Y + NADP+ <=> Precorrin 6X + NADPH + H+ (R05150, EC 1.3.1.54). Catalysed by precorrin-6A/cobalt-precorrin-6A reductase: CP523_01445.
8) Precorrin 6Y <=> Precorrin 8X. Reaction R05149. No gene is listed for this step.
9) Precorrin 8X <=> Hydrogenobyrinate (R05177, EC 5.4.99.61). Catalysed by precorrin-8X/cobalt-precorrin-8 methylmutase: cbiC.
10) Hydrogenobyrinate <=> Hydrogenobyrinate a,c diamide. Hydrogenobyrinate + 2 L-Glutamine + 2 ATP + 2 H2O <=> Hydrogenobyrinate a,c diamide + 2 Orthophosphate + 2 L-Glutamate + 2 ADP (R05224, EC 6.3.5.9). Catalysed by cobyrinic acid a,c-diamide synthase: CP523_01490.
11) Hydrogenobyrinate a,c diamide <=> Cob(II)yrinate a,c diamide. Reaction R05227. No gene is listed for this step.

Shikimate pathway, phosphoenolpyruvate + erythrose-4P => chorismate (module M00022, partly present)
1) Phosphoenolpyruvate + D-Erythrose 4-phosphate <=> 2-Dehydro-3-deoxy-D-arabino-heptonate 7-phosphate. Phosphoenolpyruvate + D-Erythrose 4-phosphate + H2O <=> 2-Dehydro-3-deoxy-D-arabino-heptonate 7-phosphate + Orthophosphate (R01826, EC 2.5.1.54). Catalysed by 3-deoxy-7-phosphoheptulonate synthase: aroF (CP523_11375), aroF (CP523_11415).
2) 2-Dehydro-3-deoxy-D-arabino-heptonate 7-phosphate <=> 3-Dehydroquinate. 2-Dehydro-3-deoxy-D-arabino-heptonate 7-phosphate <=> 3-Dehydroquinate + Orthophosphate (R03083, EC 4.2.3.4). Catalysed by 3-dehydroquinate synthase: CP523_11380.
3) 3-Dehydroquinate <=> 3-Dehydroshikimate. 3-Dehydroquinate <=> 3-Dehydroshikimate + H2O (R03084, EC 4.2.1.10). Catalysed by 3-dehydroquinate dehydratase II: aroQ (CP523_11410).
4) 3-Dehydroshikimate <=> Shikimate. Reaction R02413. No gene is listed for this step.
5) Shikimate <=> Shikimate 3-phosphate. ATP + Shikimate <=> ADP + Shikimate 3-phosphate (R02412, EC 2.7.1.71). Catalysed by shikimate kinase: CP523_11405.
6) Shikimate 3-phosphate <=> 5-O-(1-Carboxyvinyl)-3-phosphoshikimate. Phosphoenolpyruvate + Shikimate 3-phosphate <=> Orthophosphate + 5-O-(1-Carboxyvinyl)-3-phosphoshikimate (R03460, EC 2.5.1.19). Catalysed by 3-phosphoshikimate 1-carboxyvinyltransferase: aroA (CP523_11385).
7) 5-O-(1-Carboxyvinyl)-3-phosphoshikimate <=> Chorismate. 5-O-(1-Carboxyvinyl)-3-phosphoshikimate <=> Chorismate + Orthophosphate (R01714, EC 4.2.3.5). Catalysed by chorismate synthase: CP523_11390.

Citrate cycle, first carbon oxidation, oxaloacetate => 2-oxoglutarate (module M00010, partly present)
1) Oxaloacetate + Acetyl-CoA <=> Citrate. Reaction R00351. No gene is listed for this step.
2) Citrate <=> Isocitrate. Citrate <=> cis-Aconitate + H2O (R01325, EC 4.2.1.3). Catalysed by aconitate hydratase A / 2-methylisocitrate dehydratase: CP523_08380. Then: Isocitrate <=> cis-Aconitate + H2O (R01900, EC 4.2.1.3). Catalysed by aconitate hydratase A / 2-methylisocitrate dehydratase: CP523_08380. Alternatively: Citrate <=> Isocitrate (R01324, EC 4.2.1.3). Catalysed by aconitate hydratase A / 2-methylisocitrate dehydratase: CP523_08380.
3) Isocitrate <=> 2-Oxoglutarate. Isocitrate + NADP+ <=> Oxalosuccinate + NADPH + H+ (R01899, EC 1.1.1.42). Catalysed by isocitrate dehydrogenase: CP523_13680. Then: Oxalosuccinate <=> 2-Oxoglutarate + CO2 (R00268, EC 1.1.1.42). Catalysed by isocitrate dehydrogenase: CP523_13680. Alternatively: Isocitrate + NADP+ <=> 2-Oxoglutarate + CO2 + NADPH + H+ (R00267, EC 1.1.1.42). Catalysed by isocitrate dehydrogenase: CP523_13680.

Pimeloyl-ACP biosynthesis, BioC-BioH pathway, malonyl-ACP => pimeloyl-ACP (module M00572, partly present)
1) Malonyl-[acyl-carrier protein] <=> Malonyl-[acp] methyl ester. Reaction R09543. No gene is listed for this step.
2) Malonyl-[acp] methyl ester <=> 3-Ketoglutaryl-[acp] methyl ester. Malonyl-[acp] methyl ester + Malonyl-[acyl-carrier protein] <=> 3-Ketoglutaryl-[acp] methyl ester + CO2 + Acyl-carrier protein (R10115, EC 2.3.1.179). Catalysed by 3-oxoacyl-[acyl-carrier-protein] synthase II: fabF.
3) 3-Ketoglutaryl-[acp] methyl ester <=> 3-Hydroxyglutaryl-[acp] methyl ester. 3-Ketoglutaryl-[acp] methyl ester + NADPH + H+ <=> 3-Hydroxyglutaryl-[acp] methyl ester + NADP+ (R10116, EC 1.1.1.100). Catalysed by 3-oxoacyl-[acyl-carrier protein] reductase: CP523_01245, CP523_14345.
4) 3-Hydroxyglutaryl-[acp] methyl ester <=> Enoylglutaryl-[acp] methyl ester. 3-Hydroxyglutaryl-[acp] methyl ester <=> Enoylglutaryl-[acp] methyl ester + H2O (R10117, EC 4.2.1.59). Catalysed by 3-hydroxyacyl-[acyl-carrier-protein] dehydratase: fabZ.
5) Enoylglutaryl-[acp] methyl ester <=> Glutaryl-[acp] methyl ester. Reaction R10118. No gene is listed for this step.
6) Glutaryl-[acp] methyl ester <=> 3-Ketopimeloyl-[acp] methyl ester. Glutaryl-[acp] methyl ester + Malonyl-[acyl-carrier protein] <=> 3-Ketopimeloyl-[acp] methyl ester + CO2 + Acyl-carrier protein (R10119, EC 2.3.1.179). Catalysed by 3-oxoacyl-[acyl-carrier-protein] synthase II: fabF.
7) 3-Ketopimeloyl-[acp] methyl ester <=> 3-Hydroxypimeloyl-[acp] methyl ester. 3-Ketopimeloyl-[acp] methyl ester + NADPH + H+ <=> 3-Hydroxypimeloyl-[acp] methyl ester + NADP+ (R10120, EC 1.1.1.100). Catalysed by 3-oxoacyl-[acyl-carrier protein] reductase: CP523_01245, CP523_14345.
8) 3-Hydroxypimeloyl-[acp] methyl ester <=> Enoylpimeloyl-[acp] methyl ester. 3-Hydroxypimeloyl-[acp] methyl ester <=> Enoylpimeloyl-[acp] methyl ester + H2O (R10121, EC 4.2.1.59). Catalysed by 3-hydroxyacyl-[acyl-carrier-protein] dehydratase: fabZ.
9) Enoylpimeloyl-[acp] methyl ester <=> Pimeloyl-[acyl-carrier protein] methyl ester. Reaction R10122. No gene is listed for this step.
10) Pimeloyl-[acyl-carrier protein] methyl ester <=> Pimeloyl-[acyl-carrier protein]. Reaction R09725. No gene is listed for this step.

Pyrimidine degradation, uracil => beta-alanine, thymine => 3-aminoisobutanoate (module M00046, partly present)
1) Uracil <=> 5,6-Dihydrouracil. 5,6-Dihydrouracil + NAD+ <=> Uracil + NADH + H+ (R00977, EC 1.3.1.1). Catalysed by dihydropyrimidine dehydrogenase (NAD+) subunit PreT: CP523_14790; dihydropyrimidine dehydrogenase (NAD+) subunit PreA: CP523_14795.
2) 5,6-Dihydrouracil <=> 3-Ureidopropionate. 5,6-Dihydrouracil + H2O <=> 3-Ureidopropionate (R02269, EC 3.5.2.2). Catalysed by dihydropyrimidinase: hydA (CP523_14760).
3) 3-Ureidopropionate <=> beta-Alanine. Reaction R00905. No gene is listed for this step.
4) New starting compound: Thymine <=> (R)-5,6-Dihydrothymine. (R)-5,6-Dihydrothymine + NAD+ <=> Thymine + NADH + H+ (R11026, EC 1.3.1.1). Catalysed by dihydropyrimidine dehydrogenase (NAD+) subunit PreT: CP523_14790; dihydropyrimidine dehydrogenase (NAD+) subunit PreA: CP523_14795.
5) (R)-5,6-Dihydrothymine <=> (R)-3-Ureidoisobutyrate. (R)-5,6-Dihydrothymine + H2O <=> (R)-3-Ureidoisobutyrate (R03055, EC 3.5.2.2). Catalysed by dihydropyrimidinase: hydA.
6) (R)-3-Ureidoisobutyrate <=> (R)-3-Amino-2-methylpropanoate. Reaction R04666. No gene is listed for this step.

Ascorbate degradation, ascorbate => D-xylulose-5P (module M00550, partly present)
1) Ascorbate <=> L-Ascorbate 6-phosphate. Protein N(pi)-phospho-L-histidine + Ascorbate <=> Protein histidine + L-Ascorbate 6-phosphate (R07671, EC 2.7.1.194). Catalysed by ascorbate PTS system EIIA or EIIAB component: CP523_05250; ascorbate PTS system EIIB component: CP523_05240, CP523_11445; ascorbate PTS system EIIC component: CP523_05245, CP523_11450.
2) L-Ascorbate 6-phosphate <=> 3-Dehydro-L-gulonate 6-phosphate. L-Ascorbate 6-phosphate + H2O <=> 3-Dehydro-L-gulonate 6-phosphate (R07677, EC 3.1.1.-). Catalysed by L-ascorbate 6-phosphate lactonase: CP523_05255.
3) 3-Dehydro-L-gulonate 6-phosphate <=> L-Xylulose 5-phosphate. Reaction R07125. No gene is listed for this step.
4) L-Xylulose 5-phosphate <=> L-Ribulose 5-phosphate. L-Ribulose 5-phosphate <=> L-Xylulose 5-phosphate (R03244, EC 5.1.3.22). Catalysed by L-ribulose-5-phosphate 3-epimerase: CP523_05225.
5) L-Ribulose 5-phosphate <=> D-Xylulose 5-phosphate (R05850, EC 5.1.3.4). Catalysed by L-ribulose-5-phosphate 4-epimerase: araD (CP523_05230).

Semi-phosphorylative Entner-Doudoroff pathway, gluconate => glycerate-3P (module M00308, partly present)
1) D-Gluconic acid <=> 2-Dehydro-3-deoxy-D-gluconate. Reaction R01538. No gene is listed for this step.
